Porphyrin metabolism - Chryseobacterium sp. PCH239
KEGG pathway chrh00860
Organism: Chryseobacterium sp. PCH239 (Prokaryotes > Bacteria > Bacteroidota > Chryseobacterium)
Derived from the reference map by orthology, which does not show that the pathway is active here.
Class: Metabolism > Metabolism of cofactors and vitamins

[Heme biosynthesis, plants and bacteria, glutamate => heme (module M00121, partly present)]
1. L-Glutamate => L-Glutamyl-tRNA(Glu). Reaction R05578. No gene is listed for this step.
2. L-Glutamyl-tRNA(Glu) => (S)-4-Amino-5-oxopentanoate. Reaction R04109. No gene is listed for this step.
3. (S)-4-Amino-5-oxopentanoate => 5-Aminolevulinate. 5-Aminolevulinate <=> (S)-4-Amino-5-oxopentanoate (R02272, EC 5.4.3.8). Catalysed by glutamate-1-semialdehyde 2,1-aminomutase: hemL (KBP46_20850).
4. 5-Aminolevulinate => Porphobilinogen. 2 5-Aminolevulinate <=> Porphobilinogen + 2 H2O (R00036, EC 4.2.1.24). Catalysed by porphobilinogen synthase: hemB (KBP46_20205).
5. Porphobilinogen => Hydroxymethylbilane. 4 Porphobilinogen + H2O <=> Hydroxymethylbilane + 4 Ammonia (R00084, EC 2.5.1.61). Catalysed by hydroxymethylbilane synthase: hemC (KBP46_14075).
6. Hydroxymethylbilane => Uroporphyrinogen III. Hydroxymethylbilane <=> Uroporphyrinogen III + H2O (R03165, EC 4.2.1.75). Catalysed by uroporphyrinogen-III synthase: KBP46_13645, KBP46_14080.
7. Uroporphyrinogen III => Coproporphyrinogen III. Uroporphyrinogen III <=> Coproporphyrinogen III + 4 CO2 (R03197, EC 4.1.1.37). Catalysed by uroporphyrinogen decarboxylase: hemE (KBP46_14085).
8. Coproporphyrinogen III => Protoporphyrinogen IX. Coproporphyrinogen III + 2 S-Adenosyl-L-methionine <=> Protoporphyrinogen IX + 2 CO2 + 2 L-Methionine + 2 5'-Deoxyadenosine (R06895, EC 1.3.98.3). Catalysed by oxygen-independent coproporphyrinogen III oxidase: hemN (KBP46_06530).
9. Protoporphyrinogen IX => Protoporphyrin. Protoporphyrinogen IX + 3 Acceptor <=> Protoporphyrin + 3 Reduced acceptor (R12605, EC 1.3.99.-). Catalysed by protoporphyrinogen IX oxidase: KBP46_07255.
10. Protoporphyrin => Heme. Protoporphyrin + Fe2+ <=> Heme + 2 H+ (R00310, EC 4.98.1.1). Catalysed by protoporphyrin/coproporphyrin ferrochelatase: hemH (KBP46_19035).

[Siroheme biosynthesis, glutamyl-tRNA => siroheme (module M00846, partly present)]
1. L-Glutamyl-tRNA(Glu) => (S)-4-Amino-5-oxopentanoate. Reaction R04109. No gene is listed for this step.
2. (S)-4-Amino-5-oxopentanoate => 5-Aminolevulinate. Reaction R02272 (hemL), as in step 3 of module M00121.
3. 5-Aminolevulinate => Porphobilinogen. Reaction R00036 (hemB), as in step 4 of module M00121.
4. Porphobilinogen => Hydroxymethylbilane. Reaction R00084 (hemC), as in step 5 of module M00121.
5. Hydroxymethylbilane => Uroporphyrinogen III. Reaction R03165 (KBP46_13645, KBP46_14080), as in step 6 of module M00121.
6. Uroporphyrinogen III => Precorrin 2. 2 S-Adenosyl-L-methionine + Uroporphyrinogen III <=> 2 S-Adenosyl-L-homocysteine + Precorrin 2 (R03194, EC 2.1.1.107). Catalysed by uroporphyrin-III C-methyltransferase / precorrin-2 dehydrogenase / sirohydrochlorin ferrochelatase: cobA (KBP46_02825).
7. Precorrin 2 => Sirohydrochlorin. Precorrin 2 + NAD+ <=> Sirohydrochlorin + NADH + H+ (R03947, EC 1.3.1.76). Catalysed by uroporphyrin-III C-methyltransferase / precorrin-2 dehydrogenase / sirohydrochlorin ferrochelatase: cobA.
8. Sirohydrochlorin => Siroheme. Siroheme + 2 H+ <=> Fe2+ + Sirohydrochlorin (R02864, EC 4.99.1.4). Catalysed by uroporphyrin-III C-methyltransferase / precorrin-2 dehydrogenase / sirohydrochlorin ferrochelatase: cobA.

[Further reactions]
* Cob(II)yrinate a,c diamide => Adenosyl cobyrinate a,c diamide. 2 ATP + 2 Cob(II)yrinate a,c diamide + [Reduced NADPH---hemoprotein reductase] <=> 2 Triphosphate + 2 Adenosyl cobyrinate a,c diamide + [Oxidized NADPH---hemoprotein reductase] (R12184, EC 2.5.1.17). Catalysed by cob(I)alamin adenosyltransferase: KBP46_20245.
* Dimethylbenzimidazole => N1-(5-Phospho-alpha-D-ribosyl)-5,6-dimethylbenzimidazole. Nicotinate D-ribonucleotide + Dimethylbenzimidazole <=> Nicotinate + N1-(5-Phospho-alpha-D-ribosyl)-5,6-dimethylbenzimidazole + H+ (R04148, EC 2.4.2.21). Catalysed by nicotinate-nucleotide--dimethylbenzimidazole phosphoribosyltransferase: cobT (KBP46_08130).
* N1-(5-Phospho-alpha-D-ribosyl)-5,6-dimethylbenzimidazole => alpha-Ribazole. N1-(5-Phospho-alpha-D-ribosyl)-5,6-dimethylbenzimidazole + H2O <=> alpha-Ribazole + Orthophosphate (R04594, EC 3.1.3.73). Catalysed by alpha-ribazole phosphatase: KBP46_08120.
* Adenosine-GDP-cobinamide + alpha-Ribazole => Cobamide coenzyme. Cobamide coenzyme + GMP <=> Adenosine-GDP-cobinamide + alpha-Ribazole (R05223, EC 2.7.8.26). Catalysed by adenosylcobinamide-GDP ribazoletransferase: KBP46_08125.
* Coproporphyrin III => Fe-coproporphyrin III. Fe-coproporphyrin III + 2 H+ <=> Coproporphyrin III + Fe2+ (R11329, EC 4.99.1.9). Catalysed by protoporphyrin/coproporphyrin ferrochelatase: hemH.
* Cob(I)yrinate a,c diamide => Adenosyl cobyrinate a,c diamide. Cob(I)yrinate a,c diamide + ATP <=> Adenosyl cobyrinate a,c diamide + Triphosphate (R05220, EC 2.5.1.17). Catalysed by cob(I)alamin adenosyltransferase: KBP46_20245.
* Uroporphyrinogen I => Coproporphyrinogen I. Uroporphyrinogen I <=> Coproporphyrinogen I + 4 CO2 (R04972, EC 4.1.1.37). Catalysed by uroporphyrinogen decarboxylase: hemE.
* Protoporphyrin => Magnesium protoporphyrin. ATP + Protoporphyrin + Magnesium cation + H2O <=> ADP + Orthophosphate + Magnesium protoporphyrin + 2 H+ (R03877, EC 6.6.1.1). Catalysed by magnesium chelatase subunit I: KBP46_06020.
* Heme => Biliverdin-IX-delta + Fe2+. Heme + 3 Reduced acceptor + 3 Oxygen <=> Biliverdin-IX-delta + CO + Fe2+ + 3 Acceptor + 3 H2O (R11816, EC 1.14.99.58). Catalysed by heme oxygenase (biliverdin-IX-beta and delta-forming): KBP46_21515.
* Heme => Biliverdin-IX-beta + Fe2+. Heme + 3 Reduced acceptor + 3 Oxygen <=> Biliverdin-IX-beta + CO + Fe2+ + 3 Acceptor + 3 H2O (R11817, EC 1.14.99.58). Catalysed by heme oxygenase (biliverdin-IX-beta and delta-forming): KBP46_21515.
* Cob(I)alamin => Cobamide coenzyme. ATP + Cob(I)alamin <=> Triphosphate + Cobamide coenzyme (R01492, EC 2.5.1.17). Catalysed by cob(I)alamin adenosyltransferase: KBP46_20245.
* Cobinamide => Adenosyl cobinamide. ATP + Cobinamide <=> Triphosphate + Adenosyl cobinamide (R07268, EC 2.5.1.17). Catalysed by cob(I)alamin adenosyltransferase: KBP46_20245.
